376_genome (pavan-kumar-s/community_modelling): CDP-6-deoxy-D-gulose biosynthesis
Organism: an organism or community that the file does not name
7 reactions and 3 genes.

reaction | equation | compartment | EC | gene rule | PMID
rxn00702_c0: CTP:alpha-D-glucose-1-phosphate cytidylyltransferase | Glucose-1-phosphate + CTP ⇌ PPi + CDP-glucose | cytosol | 2.7.7.33 | NODE_6_347586_348362 | -
rxn01750_c0: CDPglucose 4,6-hydro-lyase | CDP-glucose → H2O + CDP-4-dehydro-6-deoxy-D-glucose | cytosol | 4.2.1.45 | NODE_6_348381_349388 | -
rxn00704_c0: alpha-D-Glucose 1-phosphate 1,6-phosphomutase | Glucose-1-phosphate ⇌ D-glucose-6-phosphate | cytosol | 5.4.2.2, 2.7.5.1 | NODE_5_429889_431394 | -
rxn00778_c0: D-Ribose 1,5-phosphomutase | Ribose 1-phosphate ⇌ ribose-5-phosphate | cytosol | 5.4.2.2, 2.7.5.1 | NODE_5_429889_431394 | -
rxn02379_c0: alpha-D-Hexose 1-phosphate 1,6-phosphomutase | alpha-D-Hexose 1-phosphate ⇌ alpha-D-Hexose 6-phosphate | cytosol | 5.4.2.2, 2.7.5.1 | NODE_5_429889_431394 | -
rxn12204_c0: alpha-D-glucose 1,6-phosphomutase | Glucose-1-phosphate ⇌ beta-D-Glucose 6-phosphate | cytosol | 5.4.2.2, 2.7.5.1 | NODE_5_429889_431394 | -
rxn15115_c0: D-Ribose 1,5-phosphomutase | Ribose 1-phosphate ⇌ alpha-D-Ribose 5-phosphate | cytosol | 5.4.2.2, 2.7.5.1 | NODE_5_429889_431394 | -